MetaCyc:salicylate biosynthesis II in an organism or community that the file does not name
Subsystem of Model Exported from COBRA Toolbox (emilpaulitz/PCM), a genome-scale metabolic model of an organism or community that the file does not name. It holds 4 reactions and 2 genes.

- 2 H+, proton + Chorismate + 2.85024 prot_Q9M9V6 -> Isochorismate in the chloroplast. chorismate hydroxymutase (EC 5.4.4.2), encoded by At1g18870. Rhea 18985, 18986; KEGG R01717; MetaNetX MNXR100784.
- Isochorismate + 9.62747 prot_Q9M9V6 -> 2 H+, proton + Chorismate in the chloroplast. chorismate hydroxymutase (reversible) (EC 5.4.4.2), encoded by At1g18870. Rhea 18985, 18986; KEGG R01717; MetaNetX MNXR100784.
- 2 H+, proton + Chorismate + 2.85887 prot_Q9S7H8 -> Isochorismate in the chloroplast. chorismate hydroxymutase (EC 5.4.4.2), encoded by At1g74710. Rhea 18985, 18986; KEGG R01717; MetaNetX MNXR100784.
- Isochorismate + 9.65664 prot_Q9S7H8 -> 2 H+, proton + Chorismate in the chloroplast. chorismate hydroxymutase (reversible) (EC 5.4.4.2), encoded by At1g74710. Rhea 18985, 18986; KEGG R01717; MetaNetX MNXR100784.

Genes: At1g18870, At1g74710